Butanoate metabolism in an organism or community that the file does not name
Subsystem of bifermentans_gapfilled_from_cdiff_metabolomics_qc (Massachusetts-Host-Microbiome-Center/nmr-cdiff), a genome-scale metabolic model of an organism or community that the file does not name. It holds 3 reactions.
The model file names no subsystems; reactions are grouped by the subsystem or pathway that their identifiers have in BiGG, VMH, KEGG or MetaCyc, so a group may be only a fragment of its pathway.

1. rxn02527, EC 1.1.1.-
   NADH + H+ + Butanal -> NAD + n-Butanol  (cytosol)

2. butanoyl-CoA:phosphate butanoyltransferase, EC 2.3.1.19
   Phosphate + Butyryl-CoA -> CoA + Butanoylphosphate  (cytosol)

3. (R,R)-Butane-2,3-diol:NAD+ oxidoreductase, EC 1.1.1.4
   NAD + BDOH <-> NADH + H+ + (-)-acetoin  (cytosol)